Lactobacillus plantarum strain FlyG11.2.6 (Tjmoutinho/Lactobacillus), a genome-scale metabolic model of Lactiplantibacillus plantarum: subsystems with one or two reactions
The model file names no subsystems; reactions are grouped by the subsystem or pathway that their identifiers have in BiGG, VMH, KEGG or MetaCyc, so a group may be only a fragment of its pathway.

Biosynthesis of siderophore group nonribosomal peptides
1. Isochorismate pyruvate-hydrolase, EC 3.3.2.1
   H2O + Isochorismate => Pyruvate + 2,3-Dihydroxy-2,3-dihydrobenzoate  (cytosol)
   Genes: 1590_._610_._peg_._1412

Limonene and pinene degradation
1. trans-2-Methyl-5-isopropylhexa-2,5-dienal dehydrogenase, EC 1.2.1.-
   H2O + NAD + trans-2-Methyl-5-isopropylhexa-2,5-dienal <=> NADH + 2 H+ + trans-2-Methyl-5-isopropylhexa-2,5-dienoic acid  (cytosol)
   Genes: 1590_._610_._peg_._2669
2. cis-2-Methyl-5-isopropylhexa-2,5-dienal dehydrogenase, EC 1.2.1.-
   H2O + NAD + cis-2-Methyl-5-isopropylhexa-2,5-dienal <=> NADH + 2 H+ + cis-2-Methyl-5-isopropylhexa-2,5-dienoic acid  (cytosol)
   Genes: 1590_._610_._peg_._2669

S-adenosyl-L-methionine cycle I
1. S-ribosylhomocysteine lyase, EC 4.4.1.21
   S-Ribosylhomocysteine => Homocysteine + 4-5-dihydroxy-2-3-pentanedione  (cytosol)
   Genes: 1590_._610_._peg_._594

superpathway of purines degradation in plants
1. Guanosine aminohydrolase, EC 3.5.4.15
   H2O + H+ + Guanosine <=> NH3 + Xanthosine  (cytosol)
   Genes: 1590_._610_._peg_._2654

homospermidine biosynthesis
1. Spermidine:putrescine 4-aminobutyltransferase (propane-1,3-diamine-forming), EC 2.5.1.44, 2.5.1.45
   Putrescine + Spermidine <=> 1,3-Propanediamine + Homospermidine  (cytosol)
   Genes: 1590_._610_._peg_._3064

(aminomethyl)phosphonate degradation
1. diphosphate phosphohydrolase, EC 3.6.1.1
   H2O + PPi => 2 Phosphate + H+  (cytosol)
   Genes: 1590_._610_._peg_._1245

Tropane, piperidine and pyridine alkaloid biosynthesis
1. Putrescine:putrescine 4-aminobutyltransferase (ammonia-forming), EC 2.5.1.44
   2 Putrescine <=> NH3 + Homospermidine  (cytosol)
   Genes: 1590_._610_._peg_._3064

Phosphonate and phosphinate metabolism
1. CTP:ethanolamine-phosphate cytidylyltransferase, EC 2.7.7.14
   CTP + Ciliatine <=> PPi + H+ + CMPciliatine  (cytosol)
   Genes: 1590_._610_._peg_._1533
2. (2-Aminoethyl)phosphonate:pyruvate aminotransferase, EC 2.6.1.37
   Pyruvate + Ciliatine <=> L-Alanine + Phosphonoacetaldehyde  (cytosol)
   Genes: 1590_._610_._peg_._660

Ascorbate and aldarate metabolism
1. galactarate hydro-lyase (5-dehydro-4-deoxy-D-glucarate-forming), EC 4.2.1.42
   D-Mucic acid => H2O + 5-Dehydro-4-deoxy-D-glucarate  (cytosol)
   Genes: 1590_._610_._peg_._2481 or 1590_._610_._peg_._2490 or 1590_._610_._peg_._2494
2. rxn07493, EC 2.7.7.-, 2.7.7.69
   Phosphate + H+ + GDP-L-galactose <=> GDP + L-Galactose 1-phosphate  (cytosol)
   Genes: 1590_._610_._peg_._1212

2-deoxy-D-glucose 6-phosphate degradation
1. 2-deoxy-D-gluconate 3-dehydrogenase, EC 1.1.1.125
   NAD + 2-Deoxy-D-gluconate <=> NADH + H+ + 3-Dehydro-2-deoxy-D-gluconate  (cytosol)
   Genes: 1590_._610_._peg_._2824

Inositol phosphate metabolism
1. 1D-myo-Inositol 1-phosphate phosphohydrolase, EC 3.1.3.25
   H2O + Inositol 1-phosphate => Phosphate + L-Inositol  (cytosol)
   Genes: 1590_._610_._peg_._960
2. 1D-myo-Inositol 4-phosphate phosphohydrolase, EC 3.1.3.25
   H2O + Inositol 4-phosphate => Phosphate + L-Inositol  (cytosol)
   Genes: 1590_._610_._peg_._960

pyruvate fermentation to opines
1. N-(D-1-carboxyethyl)-beta-alanine:NAD+ oxidoreductase (beta-alanine-forming), EC 1.5.1.26
   H2O + NAD + beta-Alanopine <=> NADH + Pyruvate + H+ + beta-Alanine  (cytosol)
   Genes: 1590_._610_._peg_._1216

L-proline biosynthesis II (from arginine)
1. L-Citrulline N5-carbamoyldihydrolase, EC 3.5.1.20
   H2O + 2 H+ + Citrulline <=> CO2 + NH3 + Ornithine  (cytosol)
   Genes: 1590_._610_._peg_._1978 or 1590_._610_._peg_._2670 or 1590_._610_._peg_._2708 or 1590_._610_._peg_._2859

poly(ribitol phosphate) wall teichoic acid biosynthesis I (B. subtilis)
1. UDP-N-acetyl-D-mannosamine:N-acetyl-beta-D-glucosaminyldiphosphoundecaprenol beta-1,4-N-acetylmannosaminyltransferase, EC 2.4.1.187
   UDP-N-acetyl-D-mannosamine + Undecaprenyl diphospho N-acetyl-glucosamine <=> UDP + N-Acetyl-beta-D-mannosaminyl-1,4-N-acetyl-D- glucosaminyldiphosphoundecaprenol  (cytosol)
   Genes: 1590_._610_._peg_._739

fructan biosynthesis
1. sucrose:sucrose 1'-beta-D-fructosyltransferase, EC 2.4.1.99
   2 Sucrose <=> D-Glucose + 1F-beta-D-Fructosylsucrose  (cytosol)
   Genes: 1590_._610_._peg_._2944 or 1590_._610_._peg_._2945 or 1590_._610_._peg_._738

glycerol degradation I
1. glycerol transport in/out via diffusion reversible
   Glycerol [cytosol] <=> Glycerol [extracellular]
   Genes: 1590_._610_._peg_._1693 or 1590_._610_._peg_._1885 or 1590_._610_._peg_._1939 or 1590_._610_._peg_._2509 or 1590_._610_._peg_._2763

citrate lyase activation
1. ATP:3'-dephospho-CoA 5-triphosphoribosyltransferase, EC 2.4.2.52, 2.7.8.25
   ATP + Dephospho-CoA <=> Adenine + 2'-(5''-triphosphoribosyl)-3'-dephospho-CoA  (cytosol)
   Genes: 1590_._610_._peg_._144

Clavulanic acid biosynthesis
1. rxn03762, EC 2.5.1.66
   L-Arginine + Glyceraldehyde3-phosphate <=> Phosphate + H+ + L-N2-(2-Carboxyethyl)arginine  (cytosol)
   Genes: 1590_._610_._peg_._132 or 1590_._610_._peg_._776 or 1590_._610_._peg_._777 or 1590_._610_._peg_._778

Aminobenzoate degradation
1. Acylamide aminohydrolase, EC 3.5.1.4
   H2O + Benzamide => NH3 + Benzoate  (cytosol)
   Genes: 1590_._610_._peg_._1642

Synthesis and degradation of ketone bodies
1. acetyl-CoA:acetoacetyl-CoA C-acetyltransferase (thioester-hydrolysing, carboxymethyl-forming), EC 2.3.3.10, 4.1.3.5
   H2O + Acetyl-CoA + Acetoacetyl-CoA => CoA + H+ + HMG-CoA  (cytosol)
   Genes: 1590_._610_._peg_._1036

Arachidonic acid metabolism
1. Glutathione: 15-HPETE oxidoreductase, EC 1.11.1.9
   2 GSH + 15(S)-HPETE <=> H2O + Oxidized glutathione + 15(S)-HETE  (cytosol)
   Genes: 1590_._610_._peg_._1837
2. Glutathione: 5-HPETE oxidoreductase, EC 1.11.1.9
   2 GSH + 5(S)-HPETE <=> H2O + Oxidized glutathione + 5-HETE  (cytosol)
   Genes: 1590_._610_._peg_._1837

Ether lipid metabolism
1. rxn07261, EC 2.7.8.1
   CMP + 2 H+ + Plasmenylethanolamine <=> CDPethanolamine + 1-Alkenyl-2-acylglycerol  (cytosol)
   Genes: 1590_._610_._peg_._855
2. CDPethanolamine:1-alkyl-2-acylglycerol ethanolaminephosphotransferase, EC 2.7.8.1
   CDPethanolamine + 1-Alkyl-2-acylglycerol <=> CMP + 2 H+ + 1-Alkyl-2-acylglycerophosphoethanolamine  (cytosol)
   Genes: 1590_._610_._peg_._855

Lipoic acid metabolism
1. ATP:lipoate adenylyltransferase, EC 2.7.7.63
   ATP + Lipoate <=> PPi + Lipoyl-AMP  (cytosol)
   Genes: 1590_._610_._peg_._2981 or 1590_._610_._peg_._3057

succinoglycan biosynthesis
1. UDP galactose:undecaprenyl-phosphate galactose phosphotransferase, EC 2.7.8.6
   UDP-galactose + Undecaprenylphosphate <=> UMP + alpha-D-Galactosyl-diphosphoundecaprenol  (cytosol)
   Genes: 1590_._610_._peg_._1000 or 1590_._610_._peg_._2430 or 1590_._610_._peg_._2485

Polycyclic aromatic hydrocarbon degradation
1. rxn03921, EC 1.2.1.-
   H2O + NAD + 1-Hydroxy-2-naphthaldehyde <=> NADH + 2 H+ + 1-Hydroxy-2-naphthoate  (cytosol)
   Genes: 1590_._610_._peg_._2669
2. 2-formylbenzoate:NAD+ oxidoreductase, EC 1.2.1.78
   H2O + NAD + o-Formylbenzoic acid <=> NADH + 2 H+ + Phthalate  (cytosol)
   Genes: 1590_._610_._peg_._2669

Chloroalkane and chloroalkene degradation
1. trans-3-Chloro-2-propene-1-ol:NAD+ oxidoreductase, EC 1.1.1.1
   NAD + trans-3-Chloro-2-propene-1-ol <=> NADH + H+ + 3-Chloroallyl aldehyde  (cytosol)
   Genes: 1590_._610_._peg_._1406 or 1590_._610_._peg_._1738 or 1590_._610_._peg_._2059 or 1590_._610_._peg_._2332 or 1590_._610_._peg_._3165
2. cis-3-Chloro-2-propene-1-ol:NAD+ oxidoreductase, EC 1.1.1.1
   NAD + cis-3-Chloro-2-propene-1-ol <=> NADH + H+ + cis-3-Chloroallyl aldehyde  (cytosol)
   Genes: 1590_._610_._peg_._1406 or 1590_._610_._peg_._1738 or 1590_._610_._peg_._2059 or 1590_._610_._peg_._2332 or 1590_._610_._peg_._3165

Flavone and flavonol biosynthesis
1. S-Adenosyl-L-methionine:5,7,4'-trihydroxyflavone 4'-O-methyltransferase, EC 2.1.1.75
   S-Adenosyl-L-methionine + Apigenin <=> S-Adenosyl-homocysteine + H+ + Acacetin  (cytosol)
   Genes: 1590_._610_._peg_._1372 or 1590_._610_._peg_._2221

Butanoate metabolism
1. (R)-Acetoin racemase, EC 5.1.2.4
   ACTN <=> (S)-Acetoin  (cytosol)
   Genes: 1590_._610_._peg_._1445

rubber biosynthesis
1. Farnesyl diphosphate:Isopentenyl diphosphate farnesyl cistransferase, EC 2.5.1.-
   Isopentenyldiphosphate + Farnesyldiphosphate => PPi + H+ + trans,trans,cis-Geranylgeranyl diphosphate  (cytosol)
   Genes: 1590_._610_._peg_._1052

Nitrogen metabolism
1. nitrite:NADP+ oxidoreductase, EC 1.7.1.2, 1.7.1.3
   H2O + NADP + Nitrite <=> NADPH + H+ + Nitrate  (cytosol)
   Genes: 1590_._610_._peg_._2133

sophoraflavanone G biosynthesis
1. dimethylallyl-diphosphate:leachianone-G 2''-dimethylallyltransferase, EC 2.5.1.71
   DMAPP + Leachianone G <=> PPi + H+ + Sophoraflavanone G  (cytosol)
   Genes: 1590_._610_._peg_._1486

galactitol degradation
1. galactitol-1-phosphate:NAD+ oxidoreductase, EC 1.1.1.251
   NAD + Galactitol 1-phosphate <=> NADH + L-Tagatose 6-phosphate  (cytosol)
   Genes: 1590_._610_._peg_._2868

glycerol degradation V
1. Phosphoenolpyruvate:glycerone phosphotransferase, EC 2.7.1.121
   Phosphoenolpyruvate + Glycerone <=> Pyruvate + Glycerone-phosphate  (cytosol)
   Genes: 1590_._610_._peg_._1886 or 1590_._610_._peg_._1886 or 1590_._610_._peg_._1887 or (1590_._610_._peg_._1888 or 1590_._610_._peg_._1889)

Fatty Acid Degradation
1. primary_alcohol:NAD+ oxidoreductase, EC 1.1.1.1, 1.1.1.71
   NAD + 1-Alcohol <=> NADH + H+ + RCHO  (cytosol)
   Genes: 1590_._610_._peg_._1406 or 1590_._610_._peg_._1738 or 1590_._610_._peg_._2059 or 1590_._610_._peg_._2332 or 1590_._610_._peg_._3165
2. Acetyl-CoA:acetyl-CoA C-acetyltransferase, EC 2.3.1.9
   2 Acetyl-CoA => CoA + Acetoacetyl-CoA  (cytosol)

heterolactic fermentation
1. rxn11040, EC 1.1.1.343, 1.1.1.44
   NAD + 6-Phospho-D-gluconate <=> NADH + CO2 + D-Ribulose5-phosphate  (cytosol)
   Genes: 1590_._610_._peg_._1524 or 1590_._610_._peg_._2411

ATP biosynthesis
1. F(1)-ATPase, EC 3.6.3.14, 7.1.2.2
   ADP [cytosol] + Phosphate [cytosol] + 4 H+ [extracellular] <=> H2O [cytosol] + ATP [cytosol] + 3 H+ [cytosol]
   Genes: 1590_._610_._peg_._133 and 1590_._610_._peg_._134 and 1590_._610_._peg_._135 and 1590_._610_._peg_._136

D-Alanine metabolism
1. alanine racemase, EC 5.1.1.1
   L-Alanine <=> D-Alanine  (cytosol)
   Genes: 1590_._610_._peg_._791 or 1590_._610_._peg_._1539
2. D-AlanineD-Alanine ligase (ADP-forming), EC 6.3.2.4
   ATP + 2 D-Alanine => ADP + Phosphate + H+ + Ala-Ala  (cytosol)

Citrate cycle (TCA cycle)
1. (S)-malate hydro-lyase (fumarate-forming), EC 4.2.1.2
   L-Malate <=> H2O + Fumarate  (cytosol)
   Genes: 1590_._610_._peg_._279 or 1590_._610_._peg_._280

Lipopolysaccharide biosynthesis
1. CTP:3-deoxy-D-manno-octulosonate cytidylyltransferase, EC 2.7.7.38
   CTP + KDO => PPi + H+ + CMP-KDO  (cytosol)
   Genes: 1590_._610_._peg_._1053

superpathway of methylglyoxal degradation
1. D-lactate dehydrogenase, EC 1.1.-.-, 1.1.2.4, 1.1.5.-
   D-Lactate + Ubiquinone-8 => Pyruvate + Ubiquinol-8  (cytosol)
   Genes: 1590_._610_._peg_._1046 or 1590_._610_._peg_._502

aerobic respiration I (cytochrome c)
1. dihydronicotinamide adenine dinucleotide-coenzyme Q reductase, EC 1.6.5.2, 1.6.5.3, 1.6.5.9
   NADH + H+ + Ubiquinone-8 => NAD + Ubiquinol-8  (cytosol)
   Genes: 1590_._610_._peg_._1756

dibenzothiophene desulfurization
1. 2'-hydroxybiphenyl-2-sulfinate sulfohydrolase, EC 3.13.1.3
   H2O + 2'-Hydroxybiphenyl-2-sulfinate <=> Sulfite + 2-Biphenylol  (cytosol)
   Genes: 1590_._610_._peg_._1863 or 1590_._610_._peg_._1866 or 1590_._610_._peg_._1881

lactose degradation II
1. 3-Ketolactose galactohydrolase, EC 3.2.1.23
   H2O + 3-Ketolactose <=> beta-D-Glucose + 3-Keto-beta-D-galactose  (cytosol)
   Genes: 1590_._610_._peg_._2792

Carotenoid biosynthesis
1. violaxanthin-neoxanthin isomerase (epoxide-opening), EC 5.3.99.9
   Violaxanthin <=> Neoxanthin  (cytosol)
   Genes: 1590_._610_._peg_._2225 or 1590_._610_._peg_._714
2. violaxanthin-neoxanthin isomerase (epoxide-opening), EC 5.3.99.9
   9'-cis-Neoxanthin <=> 9-cis-Violaxanthin  (cytosol)
   Genes: 1590_._610_._peg_._2225 or 1590_._610_._peg_._714

Cyanoamino acid metabolism
1. (Z)-phenylacetaldehyde-oxime hydro-lyase, EC 4.99.1.7
   (Z)-Phenylacetaldehyde oxime <=> H2O + Benzyl cyanide  (cytosol)
   Genes: 1590_._610_._peg_._791

ophiobolin F biosynthesis
1. geranylgeranyl-diphosphate:isopentenyl-diphosphate transtransferase, EC 2.5.1.81
   Isopentenyldiphosphate + Geranylgeranyl diphosphate => PPi + H+ + pendp  (cytosol)
   Genes: 1590_._610_._peg_._326 or 1590_._610_._peg_._325

Fatty acid elongation
1. Palmitoyl-CoA hydrolase, EC 3.1.2.2, 3.1.2.22
   H2O + Palmitoyl-CoA <=> CoA + H+ + Palmitate  (cytosol)
   Genes: 1590_._610_._peg_._2326

Metabolism of xenobiotics by cytochrome P450
1. Trichloroethanol:NAD+ oxidoreductase, EC 1.1.1.1
   NADH + H+ + Chloral hydrate <=> H2O + NAD + Trichloroethanol  (cytosol)
   Genes: 1590_._610_._peg_._1406 or 1590_._610_._peg_._1738 or 1590_._610_._peg_._2059 or 1590_._610_._peg_._2332 or 1590_._610_._peg_._3165

Glycosphingolipid biosynthesis - ganglio series
1. CMP-N-acetylneuraminate:alpha-N-acetylneuraminyl-2,3-beta-D-galactoside alpha-2,8-N-acetylneuraminyltransferase, EC 2.4.99.8
   CMP-N-acetylneuraminate + GM3 <=> CMP + H+ + GD3  (cytosol)
   Genes: 1590_._610_._peg_._1463
2. D-Galactosyl-N-acetyl-D-galactosaminyl-(N-acetylneuraminyl)-D- galactosyl-D-glucosylceramide galactohydrolase, EC 3.2.1.23
   H2O + GM1 <=> Galactose + GM2  (cytosol)
   Genes: 1590_._610_._peg_._2792

Benzoate degradation
1. 4-Carboxymuconolactone carboxy-lyase, EC 4.1.1.44
   H+ + 4-Carboxymuconolactone => CO2 + 3-oxoadipate-enol-lactone  (cytosol)
   Genes: 1590_._610_._peg_._3146
2. 4-hydroxybenzoate,NADH:oxygen oxidoreductase (1-hydroxylating, decarboxylating), EC 1.14.13.64
   H2O + NAD + CO2 + Quinol => NADH + O2 + 2 H+ + 4-Hydroxybenzoate  (cytosol)

L-methionine salvage from L-homocysteine
1. S-methylmethionine homocysteine transmethylase, EC 2.1.1.10
   Homocysteine + S-Methyl-L-methionine <=> 2 L-Methionine + H+  (cytosol)
   Genes: 1590_._610_._peg_._3293

Zeatin biosynthesis
1. 2-Isopentenyl-diphosphate:ATP delta2-isopentenyltransferase, EC 2.5.1.-, 2.5.1.112
   ATP + DMAPP <=> PPi + H+ + Isopentenyl-ATP  (cytosol)
   Genes: 1590_._610_._peg_._2112
2. 2-Isopentenyl-diphosphate:ADP delta2-isopentenyltransferase, EC 2.5.1.-, 2.5.1.112
   ADP + DMAPP <=> PPi + H+ + Isopentenyl-ADP  (cytosol)
   Genes: 1590_._610_._peg_._2112

L-lysine biosynthesis V
1. rxn04658, EC 1.2.1.-
   NADPH + H+ + N2-Acetyl-L-aminoadipyl-delta-phosphate => NADP + Phosphate + N2-Acetyl-L-aminoadipate semialdehyde  (cytosol)
   Genes: 1590_._610_._peg_._2669

Sesquiterpenoid and triterpenoid biosynthesis
1. (2E,6E)-farnesyl-diphosphate lyase [(3E,6E)-alpha-farnesene-forming], EC 4.2.3.46
   Farnesyldiphosphate <=> PPi + H+ + alpha-Farnesene  (cytosol)
   Genes: 1590_._610_._peg_._1067

Drug metabolism - other enzymes
1. 5-fluorouridine monophosphate:diphosphate phospho-alpha-D-ribosyl-transferase, EC 2.4.2.10
   PRPP + 5-FU <=> PPi + 5-Fluorouridine monophosphate  (cytosol)
   Genes: 1590_._610_._peg_._2990 or 1590_._610_._peg_._2991
2. 5'-deoxy-5-fluorocytidine aminohydrolase, EC 3.5.4.5
   H2O + H+ + 5'-Deoxy-5-fluorocytidine <=> NH3 + Doxifluridine  (cytosol)
   Genes: 1590_._610_._peg_._1466

Styrene degradation
1. AMID5, EC 3.5.1.4
   H2O + Acrylamide => NH3 + Acrylate  (cytosol)
   Genes: 1590_._610_._peg_._1642

C5-Branched dibasic acid metabolism
1. methyloxaloacetate carboxy-lyase (2-oxobutanoate-forming), EC 4.1.1.3
   CO2 + 2-Oxobutyrate <=> H+ + Methyloxaloacetate  (cytosol)
   Genes: 1590_._610_._peg_._1338

Tyrosine metabolism
1. 4-Hydroxyphenylpyruvate:oxygen oxidoreductase (decarboxylating), EC 1.2.3.13
   O2 + 2 p-hydroxyphenylpyruvate <=> 2 CO2 + 2 4-Hydroxyphenylacetate  (cytosol)
   Genes: 1590_._610_._peg_._2896 or 1590_._610_._peg_._2898 or 1590_._610_._peg_._3068 or 1590_._610_._peg_._520 or 1590_._610_._peg_._522
2. 3,4-Dihydroxyphenylethyleneglycol:NAD+ oxidoreductase, EC 1.1.1.1
   NAD + 3,4-Dihydroxyphenylethyleneglycol <=> NADH + H+ + 3,4-Dihydroxymandelaldehyde  (cytosol)
   Genes: 1590_._610_._peg_._1406 or 1590_._610_._peg_._1738 or 1590_._610_._peg_._2059 or 1590_._610_._peg_._2332 or 1590_._610_._peg_._3165

sedoheptulose bisphosphate bypass
1. ATP:Sedoheptulose 7-phosphate 1-phosphotransferase, EC 2.7.1.11
   ATP + Sedoheptulose7-phosphate <=> ADP + H+ + Sedoheptulose 1,7-bisphosphate  (cytosol)
   Genes: 1590_._610_._peg_._1189 or (1590_._610_._peg_._3316 or 1590_._610_._peg_._3317 or 1590_._610_._peg_._370)

pentose phosphate pathway (oxidative branch) I
1. D-glucose-6-phosphate:NADP+ 1-oxidoreductase, EC 1.1.1.363, 1.1.1.49
   NADP + D-glucose-6-phosphate <=> NADPH + H+ + 6-phospho-D-glucono-1-5-lactone  (cytosol)
   Genes: 1590_._610_._peg_._3029

superpathway of pentose and pentitol degradation
1. D-Arabinonate hydro-lyase, EC 4.2.1.5
   D-Arabinonate <=> H2O + 2-Dehydro-3-deoxy-D-xylonate  (cytosol)
   Genes: 1590_._610_._peg_._1911

L-leucine degradation I
1. 4-methyl-2-oxopentanoate:NAD+ oxidoreductase (CoA-mehtylpropanoylating), EC 1.2.1.25
   NAD + CoA + 4MOP => NADH + CO2 + Isovaleryl-CoA  (cytosol)

enterobacterial common antigen biosynthesis
1. UDP-N-acetyl-D-glucosamine:undecaprenyl-phosphate N-acetyl-D-glucosamine phosphotransferase, EC 2.7.8.33
   UDP-N-acetylglucosamine + Undecaprenylphosphate => UMP + Undecaprenyl diphospho N-acetyl-glucosamine  (cytosol)

L-isoleucine degradation I
1. (S)-3-methyl-2-oxopentanoate:NAD+ 2-oxidoreductase (CoA-methylbutanoylating), EC 1.2.1.-, 1.2.1.25
   NAD + CoA + 3MOP => NADH + CO2 + 2-Methylbutyryl-CoA  (cytosol)

superpathway of ergosterol biosynthesis I
1. Squalene synthase, EC 2.5.1.21
   NADP + 2 PPi + H+ + Supraene => NADPH + 2 Farnesyldiphosphate  (cytosol)